A KEGG organism pathway
Organism: Campylobacter jejuni 32488 (Prokaryotes > Bacteria > Campylobacterota > Campylobacter) (part 1 of 2)
Derived from the reference map by orthology, which does not show that the pathway is active here.

## Reaction sequence 1
Step 1: Pyruvate <=> (S)-2-Acetolactate. (S)-2-Acetolactate + CO2 <=> 2 Pyruvate (R00226, EC 2.2.1.6). Catalysed by acetolactate synthase I/II/III large subunit: M635_07235; acetolactate synthase I/III small subunit: M635_07240.
Step 2: (S)-2-Acetolactate <=> 3-Hydroxy-3-methyl-2-oxobutanoic acid (R05071, EC 1.1.1.86). Catalysed by ketol-acid reductoisomerase: M635_07510.
Step 3: 3-Hydroxy-3-methyl-2-oxobutanoic acid <=> (R)-2,3-Dihydroxy-3-methylbutanoate. (R)-2,3-Dihydroxy-3-methylbutanoate + NADP+ <=> 3-Hydroxy-3-methyl-2-oxobutanoic acid + NADPH + H+ (R04440, EC 1.1.1.86). Catalysed by ketol-acid reductoisomerase: M635_07510.
* Alternative to steps 2-3: (S)-2-Acetolactate => (R)-2,3-Dihydroxy-3-methylbutanoate. (R)-2,3-Dihydroxy-3-methylbutanoate + NADP+ <=> (S)-2-Acetolactate + NADPH + H+ (R04439, EC 1.1.1.86). Catalysed by ketol-acid reductoisomerase: M635_07510.
Step 4: (R)-2,3-Dihydroxy-3-methylbutanoate <=> 3-Methyl-2-oxobutanoic acid. (R)-2,3-Dihydroxy-3-methylbutanoate <=> 3-Methyl-2-oxobutanoic acid + H2O (R04441, EC 4.2.1.9). Catalysed by dihydroxy-acid dehydratase: M635_04420.
Step 5: 3-Methyl-2-oxobutanoic acid <=> L-Valine. L-Valine + 2-Oxoglutarate <=> 3-Methyl-2-oxobutanoic acid + L-Glutamate (R01214, EC 2.6.1.42). Catalysed by branched-chain amino acid aminotransferase: M635_05625.
Step 6: New starting compound: 2-Oxobutanoate <=> (S)-2-Aceto-2-hydroxybutanoate. Pyruvate + 2-Oxobutanoate <=> (S)-2-Aceto-2-hydroxybutanoate + CO2 (R08648, EC 2.2.1.6). Catalysed by acetolactate synthase I/II/III large subunit: M635_07235; acetolactate synthase I/III small subunit: M635_07240.
Step 7: (S)-2-Aceto-2-hydroxybutanoate <=> (R)-3-Hydroxy-3-methyl-2-oxopentanoate (R05069, EC 1.1.1.86). Catalysed by ketol-acid reductoisomerase: M635_07510.
Step 8: (R)-3-Hydroxy-3-methyl-2-oxopentanoate <=> (R)-2,3-Dihydroxy-3-methylpentanoate. (R)-2,3-Dihydroxy-3-methylpentanoate + NADP+ <=> (R)-3-Hydroxy-3-methyl-2-oxopentanoate + NADPH + H+ (R05068, EC 1.1.1.86). Catalysed by ketol-acid reductoisomerase: M635_07510.
Step 9: (R)-2,3-Dihydroxy-3-methylpentanoate <=> (S)-3-Methyl-2-oxopentanoic acid. (R)-2,3-Dihydroxy-3-methylpentanoate <=> (S)-3-Methyl-2-oxopentanoic acid + H2O (R05070, EC 4.2.1.9). Catalysed by dihydroxy-acid dehydratase: M635_04420.
Step 10: (S)-3-Methyl-2-oxopentanoic acid <=> L-Isoleucine. L-Isoleucine + 2-Oxoglutarate <=> (S)-3-Methyl-2-oxopentanoic acid + L-Glutamate (R02199, EC 2.6.1.42). Catalysed by branched-chain amino acid aminotransferase: M635_05625.

## Reaction sequence 2
Step 1: 5-Phospho-alpha-D-ribose 1-diphosphate <=> 1-(5-Phospho-D-ribosyl)-ATP. 1-(5-Phospho-D-ribosyl)-ATP + Diphosphate <=> ATP + 5-Phospho-alpha-D-ribose 1-diphosphate (R01071, EC 2.4.2.17). Catalysed by ATP phosphoribosyltransferase: hisG (M635_03655).
Step 2: 1-(5-Phospho-D-ribosyl)-ATP <=> Phosphoribosyl-AMP. 1-(5-Phospho-D-ribosyl)-ATP + H2O <=> Phosphoribosyl-AMP + Diphosphate (R04035, EC 3.6.1.31). Catalysed by phosphoribosyl-AMP cyclohydrolase / phosphoribosyl-ATP pyrophosphohydrolase: M635_03690.
Step 3: Phosphoribosyl-AMP <=> 5-(5-Phospho-D-ribosylaminoformimino)-1-(5-phosphoribosyl)-imidazole-4-carboxamide. Phosphoribosyl-AMP + H2O <=> 5-(5-Phospho-D-ribosylaminoformimino)-1-(5-phosphoribosyl)-imidazole-4-carboxamide (R04037, EC 3.5.4.19). Catalysed by phosphoribosyl-AMP cyclohydrolase / phosphoribosyl-ATP pyrophosphohydrolase: M635_03690.
Step 4: 5-(5-Phospho-D-ribosylaminoformimino)-1-(5-phosphoribosyl)-imidazole-4-carboxamide <=> N-(5'-Phospho-D-1'-ribulosylformimino)-5-amino-1-(5''-phospho-D-ribosyl)-4-imidazolecarboxamide (R04640, EC 5.3.1.16). Catalysed by phosphoribosylformimino-5-aminoimidazole carboxamide ribotide isomerase: M635_03675.
Step 5: N-(5'-Phospho-D-1'-ribulosylformimino)-5-amino-1-(5''-phospho-D-ribosyl)-4-imidazolecarboxamide <=> D-erythro-1-(Imidazol-4-yl)glycerol 3-phosphate. N-(5'-Phospho-D-1'-ribulosylformimino)-5-amino-1-(5''-phospho-D-ribosyl)-4-imidazolecarboxamide + L-Glutamine <=> D-erythro-1-(Imidazol-4-yl)glycerol 3-phosphate + 1-(5'-Phosphoribosyl)-5-amino-4-imidazolecarboxamide + L-Glutamate (R04558, EC 4.3.2.10). Catalysed by imidazole glycerol-phosphate synthase subunit HisF: M635_02260, M635_03685; imidazole glycerol-phosphate synthase subunit HisH: hisH (M635_02265), M635_03670.
Step 6: D-erythro-1-(Imidazol-4-yl)glycerol 3-phosphate <=> 3-(Imidazol-4-yl)-2-oxopropyl phosphate. D-erythro-1-(Imidazol-4-yl)glycerol 3-phosphate <=> 3-(Imidazol-4-yl)-2-oxopropyl phosphate + H2O (R03457, EC 4.2.1.19). Catalysed by imidazoleglycerol-phosphate dehydratase / histidinol-phosphatase: M635_03665.
Step 7: 3-(Imidazol-4-yl)-2-oxopropyl phosphate <=> L-Histidinol phosphate. L-Histidinol phosphate + 2-Oxoglutarate <=> 3-(Imidazol-4-yl)-2-oxopropyl phosphate + L-Glutamate (R03243, EC 2.6.1.9). Catalysed by histidinol-phosphate aminotransferase: M635_05885.
Step 8: L-Histidinol phosphate <=> L-Histidinol. L-Histidinol phosphate + H2O <=> L-Histidinol + Orthophosphate (R03013, EC 3.1.3.15). Catalysed by imidazoleglycerol-phosphate dehydratase / histidinol-phosphatase: M635_03665.
Step 9: L-Histidinol <=> L-Histidinal. L-Histidinol + NAD+ <=> L-Histidinal + NADH + H+ (R03012, EC 1.1.1.23). Catalysed by histidinol dehydrogenase: hisD (M635_03660).
Step 10: L-Histidinal <=> L-Histidine. L-Histidinal + H2O + NAD+ <=> L-Histidine + NADH + H+ (R01163, EC 1.1.1.23). Catalysed by histidinol dehydrogenase: hisD.

## Reaction sequence 3
Step 1: L-Glutamate <=> L-Glutamyl-tRNA(Glu). tRNA(Glu) + L-Glutamate + ATP <=> L-Glutamyl-tRNA(Glu) + Diphosphate + AMP (R05578, EC 6.1.1.17). Catalysed by glutamyl-tRNA synthetase: M635_02135, M635_08510.
Step 2: L-Glutamyl-tRNA(Glu) <=> (S)-4-Amino-5-oxopentanoate. L-Glutamyl-tRNA(Glu) + NADPH + H+ <=> (S)-4-Amino-5-oxopentanoate + tRNA(Glu) + NADP+ (R04109, EC 1.2.1.70). Catalysed by glutamyl-tRNA reductase: M635_07055.
Step 3: (S)-4-Amino-5-oxopentanoate <=> 5-Aminolevulinate. 5-Aminolevulinate <=> (S)-4-Amino-5-oxopentanoate (R02272, EC 5.4.3.8). Catalysed by glutamate-1-semialdehyde 2,1-aminomutase: M635_08550.
Step 4: 5-Aminolevulinate <=> Porphobilinogen. 2 5-Aminolevulinate <=> Porphobilinogen + 2 H2O (R00036, EC 4.2.1.24). Catalysed by porphobilinogen synthase: M635_00440.
Step 5: Porphobilinogen <=> Hydroxymethylbilane. 4 Porphobilinogen + H2O <=> Hydroxymethylbilane + 4 Ammonia (R00084, EC 2.5.1.61). Catalysed by hydroxymethylbilane synthase: M635_07070.
Step 6: Hydroxymethylbilane <=> Uroporphyrinogen III. Hydroxymethylbilane <=> Uroporphyrinogen III + H2O (R03165, EC 4.2.1.75). Catalysed by uroporphyrinogen-III synthase: M635_01105.
Step 7: Uroporphyrinogen III <=> Coproporphyrinogen III. Uroporphyrinogen III <=> Coproporphyrinogen III + 4 CO2 (R03197, EC 4.1.1.37). Catalysed by uroporphyrinogen decarboxylase: M635_01910.
Step 8: Coproporphyrinogen III <=> Protoporphyrinogen IX. Coproporphyrinogen III + 2 S-Adenosyl-L-methionine <=> Protoporphyrinogen IX + 2 CO2 + 2 L-Methionine + 2 5'-Deoxyadenosine (R06895, EC 1.3.98.3). Catalysed by oxygen-independent coproporphyrinogen III oxidase: M635_00425.
Step 9: Protoporphyrinogen IX => Protoporphyrin. Protoporphyrinogen IX + 3 Acceptor <=> Protoporphyrin + 3 Reduced acceptor (R12605, EC 1.3.99.-). Catalysed by protoporphyrinogen IX oxidase: M635_06115.
Step 10: Protoporphyrin <=> Heme. Protoporphyrin + Fe2+ <=> Heme + 2 H+ (R00310, EC 4.98.1.1). Catalysed by protoporphyrin/coproporphyrin ferrochelatase: M635_06880.

## Reaction sequence 4
Step 1: Phosphoenolpyruvate + D-Erythrose 4-phosphate <=> 2-Dehydro-3-deoxy-D-arabino-heptonate 7-phosphate. Phosphoenolpyruvate + D-Erythrose 4-phosphate + H2O <=> 2-Dehydro-3-deoxy-D-arabino-heptonate 7-phosphate + Orthophosphate (R01826, EC 2.5.1.54). Catalysed by 3-deoxy-7-phosphoheptulonate synthase: M635_07910.
Step 2: 2-Dehydro-3-deoxy-D-arabino-heptonate 7-phosphate <=> 3-Dehydroquinate. 2-Dehydro-3-deoxy-D-arabino-heptonate 7-phosphate <=> 3-Dehydroquinate + Orthophosphate (R03083, EC 4.2.3.4). Catalysed by 3-dehydroquinate synthase: M635_00505.
Step 3: 3-Dehydroquinate <=> 3-Dehydroshikimate. 3-Dehydroquinate <=> 3-Dehydroshikimate + H2O (R03084, EC 4.2.1.10). Catalysed by 3-dehydroquinate dehydratase II: M635_04700.
Step 4: 3-Dehydroshikimate <=> Shikimate. Shikimate + NADP+ <=> 3-Dehydroshikimate + NADPH + H+ (R02413, EC 1.1.1.25). Catalysed by shikimate dehydrogenase: M635_06335.
Step 5: Shikimate <=> Shikimate 3-phosphate. ATP + Shikimate <=> ADP + Shikimate 3-phosphate (R02412, EC 2.7.1.71). Catalysed by shikimate kinase: M635_06245.
Step 6: Shikimate 3-phosphate <=> 5-O-(1-Carboxyvinyl)-3-phosphoshikimate. Phosphoenolpyruvate + Shikimate 3-phosphate <=> Orthophosphate + 5-O-(1-Carboxyvinyl)-3-phosphoshikimate (R03460, EC 2.5.1.19). Catalysed by 3-phosphoshikimate 1-carboxyvinyltransferase: M635_08730.
Step 7: 5-O-(1-Carboxyvinyl)-3-phosphoshikimate <=> Chorismate. 5-O-(1-Carboxyvinyl)-3-phosphoshikimate <=> Chorismate + Orthophosphate (R01714, EC 4.2.3.5). Catalysed by chorismate synthase: M635_03860.

## Reaction sequence 5
Step 1: Chorismate <=> Anthranilate. Chorismate + Ammonia <=> Anthranilate + Pyruvate + H2O (R00985, EC 4.1.3.27). Catalysed by anthranilate synthase component I: M635_06030; anthranilate synthase/phosphoribosyltransferase: M635_06035. Alternatively: Chorismate + L-Glutamine <=> Anthranilate + Pyruvate + L-Glutamate (R00986, EC 4.1.3.27). Catalysed by anthranilate synthase component I: M635_06030; anthranilate synthase/phosphoribosyltransferase: M635_06035.
Step 2: Anthranilate <=> N-(5-Phospho-D-ribosyl)anthranilate. N-(5-Phospho-D-ribosyl)anthranilate + Diphosphate <=> Anthranilate + 5-Phospho-alpha-D-ribose 1-diphosphate (R01073, EC 2.4.2.18). Catalysed by anthranilate synthase/phosphoribosyltransferase: M635_06035.
Step 3: N-(5-Phospho-D-ribosyl)anthranilate <=> 1-(2-Carboxyphenylamino)-1-deoxy-D-ribulose 5-phosphate (R03509, EC 5.3.1.24). Catalysed by phosphoribosylanthranilate isomerase: M635_06040.
Step 4: 1-(2-Carboxyphenylamino)-1-deoxy-D-ribulose 5-phosphate <=> Indoleglycerol phosphate. 1-(2-Carboxyphenylamino)-1-deoxy-D-ribulose 5-phosphate <=> Indoleglycerol phosphate + CO2 + H2O (R03508, EC 4.1.1.48). Catalysed by indole-3-glycerol phosphate synthase: M635_06850.
Step 5: Indoleglycerol phosphate <=> L-Tryptophan. L-Serine + Indoleglycerol phosphate <=> L-Tryptophan + D-Glyceraldehyde 3-phosphate + H2O (R02722, EC 4.2.1.20). Catalysed by tryptophan synthase alpha chain: M635_06050; tryptophan synthase beta chain: M635_06045.

## Reaction sequence 6
Step 1: L-Aspartate <=> 4-Phospho-L-aspartate. ATP + L-Aspartate <=> ADP + 4-Phospho-L-aspartate (R00480, EC 2.7.2.4). Catalysed by aspartate kinase: M635_07275.
Step 2: 4-Phospho-L-aspartate <=> L-Aspartate 4-semialdehyde. L-Aspartate 4-semialdehyde + Orthophosphate + NADP+ <=> 4-Phospho-L-aspartate + NADPH + H+ (R02291, EC 1.2.1.11). Catalysed by aspartate-semialdehyde dehydrogenase: M635_00585.
Step 3: L-Aspartate 4-semialdehyde <=> L-Homoserine. L-Homoserine + NAD+ <=> L-Aspartate 4-semialdehyde + NADH + H+ (R01773, EC 1.1.1.3). Catalysed by homoserine dehydrogenase: M635_05085. Alternatively: L-Homoserine + NADP+ <=> L-Aspartate 4-semialdehyde + NADPH + H+ (R01775, EC 1.1.1.3). Catalysed by homoserine dehydrogenase: M635_05085.
Step 4: L-Homoserine <=> O-Phospho-L-homoserine. ATP + L-Homoserine <=> ADP + O-Phospho-L-homoserine (R01771, EC 2.7.1.39). Catalysed by homoserine kinase: M635_05015.
Step 5: O-Phospho-L-homoserine <=> L-Threonine. O-Phospho-L-homoserine + H2O <=> L-Threonine + Orthophosphate (R01466, EC 4.2.3.1). Catalysed by threonine synthase: M635_08360.

## Reaction sequence 7
Step 1: 3-Methyl-2-oxobutanoic acid + Acetyl-CoA <=> alpha-Isopropylmalate. alpha-Isopropylmalate + CoA <=> Acetyl-CoA + 3-Methyl-2-oxobutanoic acid + H2O (R01213, EC 2.3.3.13). Catalysed by 2-isopropylmalate synthase: M635_04310, M635_07065.
Step 2: alpha-Isopropylmalate <=> (2R,3S)-3-Isopropylmalate. alpha-Isopropylmalate <=> 2-Isopropylmaleate + H2O (R03968, EC 4.2.1.33). Catalysed by 3-isopropylmalate/(R)-2-methylmalate dehydratase large subunit: M635_04300; 3-isopropylmalate/(R)-2-methylmalate dehydratase small subunit: leuD (M635_04295). Then: (2R,3S)-3-Isopropylmalate <=> 2-Isopropylmaleate + H2O (R04001, EC 4.2.1.33). Catalysed by 3-isopropylmalate/(R)-2-methylmalate dehydratase large subunit: M635_04300; 3-isopropylmalate/(R)-2-methylmalate dehydratase small subunit: leuD.
Step 3: (2R,3S)-3-Isopropylmalate => 4-Methyl-2-oxopentanoate. (2R,3S)-3-Isopropylmalate + NAD+ <=> (2S)-2-Isopropyl-3-oxosuccinate + NADH + H+ (R04426, EC 1.1.1.85). Catalysed by 3-isopropylmalate dehydrogenase: M635_04305. Then: 4-Methyl-2-oxopentanoate + CO2 <=> (2S)-2-Isopropyl-3-oxosuccinate (R01652). Non-enzymatic.

## Reaction sequence 8
Step 1: L-Serine <=> O-Acetyl-L-serine. L-Serine + Acetyl-CoA <=> O-Acetyl-L-serine + CoA (R00586, EC 2.3.1.30). Catalysed by serine O-acetyltransferase: M635_08120.
Step 2: O-Acetyl-L-serine + Hydrogen sulfide <=> L-Cysteine. O-Acetyl-L-serine + Hydrogen sulfide <=> L-Cysteine + Acetate (R00897, EC 2.5.1.47). Catalysed by cysteine synthase: M635_00020.

## Reaction sequence 9 (genes listed for only part of it)
Step 1: GTP <=> 2,5-Diamino-6-(5-phospho-D-ribosylamino)pyrimidin-4(3H)-one. GTP + 4 H2O <=> Formate + 2,5-Diamino-6-(5-phospho-D-ribosylamino)pyrimidin-4(3H)-one + 2 Orthophosphate (R00425, EC 3.5.4.25). Catalysed by GTP cyclohydrolase II: M635_00445; 3,4-dihydroxy 2-butanone 4-phosphate synthase / GTP cyclohydrolase II: M635_07225.
Step 2: 2,5-Diamino-6-(5-phospho-D-ribosylamino)pyrimidin-4(3H)-one <=> 5-Amino-6-(5'-phosphoribosylamino)uracil. 2,5-Diamino-6-(5-phospho-D-ribosylamino)pyrimidin-4(3H)-one + H2O <=> 5-Amino-6-(5'-phosphoribosylamino)uracil + Ammonia (R03459, EC 3.5.4.26). Catalysed by diaminohydroxyphosphoribosylaminopyrimidine deaminase / 5-amino-6-(5-phosphoribosylamino)uracil reductase: M635_03800.
Step 3: 5-Amino-6-(5'-phosphoribosylamino)uracil <=> 5-Amino-6-(5'-phospho-D-ribitylamino)uracil. 5-Amino-6-(5'-phospho-D-ribitylamino)uracil + NADP+ <=> 5-Amino-6-(5'-phosphoribosylamino)uracil + NADPH + H+ (R03458, EC 1.1.1.193). Catalysed by diaminohydroxyphosphoribosylaminopyrimidine deaminase / 5-amino-6-(5-phosphoribosylamino)uracil reductase: M635_03800.
Step 4: 5-Amino-6-(5'-phospho-D-ribitylamino)uracil <=> 5-Amino-6-(1-D-ribitylamino)uracil. Reaction R07280. No gene is listed for this step.
Step 5: New starting compound: D-Ribulose 5-phosphate <=> L-3,4-Dihydroxybutan-2-one 4-phosphate. D-Ribulose 5-phosphate <=> L-3,4-Dihydroxybutan-2-one 4-phosphate + Formate (R07281, EC 4.1.99.12). Catalysed by 3,4-dihydroxy 2-butanone 4-phosphate synthase / GTP cyclohydrolase II: M635_07225.
Step 6: 5-Amino-6-(1-D-ribitylamino)uracil + L-3,4-Dihydroxybutan-2-one 4-phosphate <=> 6,7-Dimethyl-8-(D-ribityl)lumazine. 5-Amino-6-(1-D-ribitylamino)uracil + L-3,4-Dihydroxybutan-2-one 4-phosphate <=> 6,7-Dimethyl-8-(D-ribityl)lumazine + 2 H2O + Orthophosphate (R04457, EC 2.5.1.78). Catalysed by 6,7-dimethyl-8-ribityllumazine synthase: ribH (M635_06225).
Step 7: 6,7-Dimethyl-8-(D-ribityl)lumazine <=> Riboflavin. 2 6,7-Dimethyl-8-(D-ribityl)lumazine <=> Riboflavin + 5-Amino-6-(1-D-ribitylamino)uracil (R00066, EC 2.5.1.9). Catalysed by riboflavin synthase: M635_01780.
Step 8: Riboflavin <=> FMN. ATP + Riboflavin <=> ADP + FMN (R00549, EC 2.7.1.26). Catalysed by riboflavin kinase / FMN adenylyltransferase: M635_07310.
Step 9: FMN <=> FAD. ATP + FMN <=> Diphosphate + FAD (R00161, EC 2.7.7.2). Catalysed by riboflavin kinase / FMN adenylyltransferase: M635_07310.

## Reaction sequence 10 (genes listed for only part of it)
Step 1: D-Glyceraldehyde 3-phosphate + Pyruvate <=> 1-Deoxy-D-xylulose 5-phosphate. Pyruvate + D-Glyceraldehyde 3-phosphate <=> 1-Deoxy-D-xylulose 5-phosphate + CO2 (R05636, EC 2.2.1.7). Catalysed by 1-deoxy-D-xylulose-5-phosphate synthase: M635_05905.
Step 2: 1-Deoxy-D-xylulose 5-phosphate <=> 2-C-Methyl-D-erythritol 4-phosphate. 2-C-Methyl-D-erythritol 4-phosphate + NADP+ <=> 1-Deoxy-D-xylulose 5-phosphate + NADPH + H+ (R05688, EC 1.1.1.267). Catalysed by 1-deoxy-D-xylulose-5-phosphate reductoisomerase: M635_02425.
Step 3: 2-C-Methyl-D-erythritol 4-phosphate <=> 4-(Cytidine 5'-diphospho)-2-C-methyl-D-erythritol. 2-C-Methyl-D-erythritol 4-phosphate + CTP <=> 4-(Cytidine 5'-diphospho)-2-C-methyl-D-erythritol + Diphosphate (R05633, EC 2.7.7.60). Catalysed by 2-C-methyl-D-erythritol 4-phosphate cytidylyltransferase / 2-C-methyl-D-erythritol 2,4-cyclodiphosphate synthase: M635_03705.
Step 4: 4-(Cytidine 5'-diphospho)-2-C-methyl-D-erythritol <=> 2-Phospho-4-(cytidine 5'-diphospho)-2-C-methyl-D-erythritol. 4-(Cytidine 5'-diphospho)-2-C-methyl-D-erythritol + ATP <=> 2-Phospho-4-(cytidine 5'-diphospho)-2-C-methyl-D-erythritol + ADP (R05634, EC 2.7.1.148). Catalysed by 4-diphosphocytidyl-2-C-methyl-D-erythritol kinase: M635_01225.
Step 5: 2-Phospho-4-(cytidine 5'-diphospho)-2-C-methyl-D-erythritol <=> 2-C-Methyl-D-erythritol 2,4-cyclodiphosphate. 2-Phospho-4-(cytidine 5'-diphospho)-2-C-methyl-D-erythritol <=> 2-C-Methyl-D-erythritol 2,4-cyclodiphosphate + CMP (R05637, EC 4.6.1.12). Catalysed by 2-C-methyl-D-erythritol 4-phosphate cytidylyltransferase / 2-C-methyl-D-erythritol 2,4-cyclodiphosphate synthase: M635_03705.
Step 6: 2-C-Methyl-D-erythritol 2,4-cyclodiphosphate <=> 1-Hydroxy-2-methyl-2-butenyl 4-diphosphate. 2-C-Methyl-D-erythritol 2,4-cyclodiphosphate + 2 Reduced ferredoxin <=> 1-Hydroxy-2-methyl-2-butenyl 4-diphosphate + H2O + 2 Oxidized ferredoxin (R08689, EC 1.17.7.1). Catalysed by (E)-4-hydroxy-3-methylbut-2-enyl-diphosphate synthase: M635_07760. Alternatively: 1-Hydroxy-2-methyl-2-butenyl 4-diphosphate + H2O + Oxidized flavodoxin <=> 2-C-Methyl-D-erythritol 2,4-cyclodiphosphate + Reduced flavodoxin (R10859, EC 1.17.7.3). Catalysed by (E)-4-hydroxy-3-methylbut-2-enyl-diphosphate synthase: M635_07760.
Step 7: 1-Hydroxy-2-methyl-2-butenyl 4-diphosphate <=> Isopentenyl diphosphate. 1-Hydroxy-2-methyl-2-butenyl 4-diphosphate + 2 Reduced ferredoxin + 2 H+ <=> Isopentenyl diphosphate + 2 Oxidized ferredoxin + H2O (R05884, EC 1.17.7.4). Catalysed by 4-hydroxy-3-methylbut-2-en-1-yl diphosphate reductase: M635_08725.
Step 8: Isopentenyl diphosphate <=> Dimethylallyl diphosphate. Reaction R01123. No gene is listed for this step.

## Reaction sequence 11 (genes listed for only part of it)
Step 1: L-Aspartate <=> 4-Phospho-L-aspartate. Reaction R00480 (M635_07275), as in step 1 of reaction sequence 6.
Step 2: 4-Phospho-L-aspartate <=> L-Aspartate 4-semialdehyde. Reaction R02291 (M635_00585), as in step 2 of reaction sequence 6.
Step 3: L-Aspartate 4-semialdehyde <=> (2S,4S)-4-Hydroxy-2,3,4,5-tetrahydrodipicolinate. L-Aspartate 4-semialdehyde + Pyruvate <=> (2S,4S)-4-Hydroxy-2,3,4,5-tetrahydrodipicolinate + H2O (R10147, EC 4.3.3.7). Catalysed by 4-hydroxy-tetrahydrodipicolinate synthase: M635_08330.
Step 4: (2S,4S)-4-Hydroxy-2,3,4,5-tetrahydrodipicolinate <=> 2,3,4,5-Tetrahydrodipicolinate. 2,3,4,5-Tetrahydrodipicolinate + NAD+ + H2O <=> (2S,4S)-4-Hydroxy-2,3,4,5-tetrahydrodipicolinate + NADH + H+ (R04198, EC 1.17.1.8). Catalysed by 4-hydroxy-tetrahydrodipicolinate reductase: M635_05315. Alternatively: 2,3,4,5-Tetrahydrodipicolinate + NADP+ + H2O <=> (2S,4S)-4-Hydroxy-2,3,4,5-tetrahydrodipicolinate + NADPH + H+ (R04199, EC 1.17.1.8). Catalysed by 4-hydroxy-tetrahydrodipicolinate reductase: M635_05315.
Step 5: 2,3,4,5-Tetrahydrodipicolinate <=> LL-2,6-Diaminoheptanedioate. Reaction R07613. No gene is listed for this step.
Step 6: LL-2,6-Diaminoheptanedioate <=> meso-2,6-Diaminoheptanedioate (R02735, EC 5.1.1.7). Catalysed by diaminopimelate epimerase: M635_03320.
Step 7: meso-2,6-Diaminoheptanedioate <=> L-Lysine. meso-2,6-Diaminoheptanedioate <=> L-Lysine + CO2 (R00451, EC 4.1.1.20). Catalysed by diaminopimelate decarboxylase: M635_05870.

## Reaction sequence 12 (genes listed for only part of it)
Step 1: Ammonia <=> L-Glutamine. ATP + L-Glutamate + Ammonia <=> ADP + Orthophosphate + L-Glutamine (R00253, EC 6.3.1.2). Catalysed by glutamine synthetase: glnA (M635_07825).
Step 2: L-Glutamine <=> Carbamoyl phosphate. 2 ATP + L-Glutamine + HCO3- + H2O <=> 2 ADP + Orthophosphate + L-Glutamate + Carbamoyl phosphate (R00575, EC 6.3.5.5). Catalysed by carbamoyl-phosphate synthase large subunit: M635_05670; carbamoyl-phosphate synthase small subunit: M635_03160.
Step 3: Carbamoyl phosphate <=> L-Citrulline. Carbamoyl phosphate + L-Ornithine <=> Orthophosphate + L-Citrulline (R01398, EC 2.1.3.3). Catalysed by ornithine carbamoyltransferase: M635_00435.
Step 4: L-Citrulline <=> N-(L-Arginino)succinate. ATP + L-Citrulline + L-Aspartate <=> AMP + Diphosphate + N-(L-Arginino)succinate (R01954, EC 6.3.4.5). Catalysed by argininosuccinate synthase: M635_07655.
Step 5: N-(L-Arginino)succinate <=> L-Arginine. N-(L-Arginino)succinate <=> Fumarate + L-Arginine (R01086, EC 4.3.2.1). Catalysed by argininosuccinate lyase: M635_00115.
Step 6: L-Arginine <=> CO2 + Ammonia. Reaction R13308. No gene is listed for this step.

## Reaction sequence 13 (genes listed for only part of it)
Step 1: Acetyl-CoA + Oxaloacetate <=> Citrate. Citrate + CoA <=> Acetyl-CoA + H2O + Oxaloacetate (R00351, EC 2.3.3.1). Catalysed by citrate synthase: gltA (M635_04110).
Step 2: Citrate <=> cis-Aconitate. Citrate <=> cis-Aconitate + H2O (R01325, EC 4.2.1.3). Catalysed by aconitate hydratase 2 / 2-methylisocitrate dehydratase: M635_08460.
Step 3: cis-Aconitate <=> Isocitrate. Isocitrate <=> cis-Aconitate + H2O (R01900, EC 4.2.1.3). Catalysed by aconitate hydratase 2 / 2-methylisocitrate dehydratase: M635_08460.
Step 4: Isocitrate <=> Glyoxylate. Reaction R00479. No gene is listed for this step.
Step 5: Acetyl-CoA + Glyoxylate => (S)-Malate. Reaction R00472 or R00473 then R10612. No gene is listed for this step.
Step 6: (S)-Malate <=> Oxaloacetate. (S)-Malate + NAD+ <=> Oxaloacetate + NADH + H+ (R00342, EC 1.1.1.37). Catalysed by malate dehydrogenase: M635_07005.

## Reaction sequence 14 (genes listed for only part of it)
Step 1: L-Valine <=> 3-Methyl-2-oxobutanoic acid. Reaction R01214 (M635_05625), as in step 5 of reaction sequence 1.
Step 2: 3-Methyl-2-oxobutanoic acid <=> 2-Dehydropantoate. 5,10-Methylenetetrahydrofolate + 3-Methyl-2-oxobutanoic acid + H2O <=> Tetrahydrofolate + 2-Dehydropantoate (R01226, EC 2.1.2.11). Catalysed by 3-methyl-2-oxobutanoate hydroxymethyltransferase: M635_05790.
Step 3: 2-Dehydropantoate <=> (R)-Pantoate. Reaction R02472. No gene is listed for this step.
Step 4: New starting compound: L-Aspartate <=> beta-Alanine. L-Aspartate <=> beta-Alanine + CO2 (R00489, EC 4.1.1.11). Catalysed by aspartate 1-decarboxylase: M635_05780.
Step 5: (R)-Pantoate + beta-Alanine <=> Pantothenate. ATP + (R)-Pantoate + beta-Alanine <=> AMP + Diphosphate + Pantothenate (R02473, EC 6.3.2.1). Catalysed by pantoate--beta-alanine ligase: M635_05785.

## Reaction sequence 15
Step 1: Dimethylallyl diphosphate + Isopentenyl diphosphate <=> Geranyl diphosphate. Dimethylallyl diphosphate + Isopentenyl diphosphate <=> Diphosphate + Geranyl diphosphate (R01658, EC 2.5.1.1). Catalysed by geranylgeranyl diphosphate synthase, type II: M635_03910.
Step 2: Geranyl diphosphate + Isopentenyl diphosphate <=> trans,trans-Farnesyl diphosphate. Geranyl diphosphate + Isopentenyl diphosphate <=> Diphosphate + trans,trans-Farnesyl diphosphate (R02003, EC 2.5.1.10). Catalysed by geranylgeranyl diphosphate synthase, type II: M635_03910.
Step 3: trans,trans-Farnesyl diphosphate + Isopentenyl diphosphate <=> Geranylgeranyl diphosphate. trans,trans-Farnesyl diphosphate + Isopentenyl diphosphate <=> Diphosphate + Geranylgeranyl diphosphate (R02061, EC 2.5.1.29). Catalysed by geranylgeranyl diphosphate synthase, type II: M635_03910.

## Further reactions
* trans-Anhydromevalonate 5-phosphate <=> Isopentenyl phosphate. trans-Anhydromevalonate 5-phosphate <=> Isopentenyl phosphate + CO2 (R12895, EC 4.1.1.126). Catalysed by flavin prenyltransferase: M635_08145.
* 2-Phosphoglycolate <=> Glycolate. 2-Phosphoglycolate + H2O <=> Glycolate + Orthophosphate (R01334, EC 3.1.3.18). Catalysed by phosphoglycolate phosphatase: M635_01860, M635_03080.
* Glycolate + Oxygen <=> Glyoxylate + Hydrogen peroxide (R00475, EC 1.1.3.15). Catalysed by glycolate dehydrogenase FAD-linked subunit: M635_01755; glycolate dehydrogenase iron-sulfur subunit: M635_00420.
* Hydrogen peroxide <=> Oxygen. 2 Hydrogen peroxide <=> Oxygen + 2 H2O (R00009, EC 1.11.1.6). Catalysed by catalase: M635_02620.
* Glycine <=> L-Serine. 5,10-Methylenetetrahydrofolate + Glycine + H2O <=> Tetrahydrofolate + L-Serine (R00945, EC 2.1.2.1). Catalysed by glycine hydroxymethyltransferase: M635_06320.
* Demethylmenaquinol <=> Menaquinol. Demethylmenaquinol + S-Adenosyl-L-methionine <=> Menaquinol + S-Adenosyl-L-homocysteine (R09736, EC 2.1.1.163). Catalysed by demethylmenaquinone methyltransferase / 2-methoxy-6-polyprenyl-1,4-benzoquinol methylase: M635_05920.
* 4-Hydroxybenzoate + all-trans-Polyprenyl diphosphate <=> 4-Hydroxy-3-polyprenylbenzoate. all-trans-Polyprenyl diphosphate + 4-Hydroxybenzoate <=> 4-Hydroxy-3-polyprenylbenzoate + Diphosphate (R05000, EC 2.5.1.39). Catalysed by 4-hydroxybenzoate polyprenyltransferase: ubiA (M635_05160).
* 4-Hydroxy-3-polyprenylbenzoate <=> 2-Polyprenylphenol. 2-Polyprenylphenol + CO2 <=> 4-Hydroxy-3-polyprenylbenzoate (R04985, EC 4.1.1.98). Catalysed by 4-hydroxy-3-polyprenylbenzoate decarboxylase: M635_07075; flavin prenyltransferase: M635_08145.
* 2-Methoxy-6-all-trans-polyprenyl-1,4-benzoquinol <=> 5-Methoxy-2-methyl-3-(all-trans-polyprenyl)benzene-1,4-diol. S-Adenosyl-L-methionine + 2-Methoxy-6-all-trans-polyprenyl-1,4-benzoquinol <=> S-Adenosyl-L-homocysteine + 5-Methoxy-2-methyl-3-(all-trans-polyprenyl)benzene-1,4-diol (R09737, EC 2.1.1.201). Catalysed by demethylmenaquinone methyltransferase / 2-methoxy-6-polyprenyl-1,4-benzoquinol methylase: M635_05920.
* D-Mannose 6-phosphate <=> D-Mannose 1-phosphate (R01818, EC 5.4.2.8). Catalysed by phosphomannomutase / phosphoglucomutase: M635_02710.
* Anthraniloyl-CoA <=> 2-Methylquinolin-4-ol. Anthraniloyl-CoA + 2 Malonyl-CoA <=> 2-Methylquinolin-4-ol + 3 CO2 + 3 CoA (R12049, EC 2.3.1.-). Catalysed by acyl carrier protein: M635_02205, M635_06550.
* Indoleglycerol phosphate <=> Indole. Indoleglycerol phosphate <=> Indole + D-Glyceraldehyde 3-phosphate (R02340, EC 4.2.1.20). Catalysed by tryptophan synthase alpha chain: M635_06050; tryptophan synthase beta chain: M635_06045.
* L-Methionine <=> S-Adenosyl-L-methionine. Orthophosphate + Diphosphate + S-Adenosyl-L-methionine <=> ATP + L-Methionine + H2O (R00177, EC 2.5.1.6). Catalysed by S-adenosylmethionine synthetase: M635_01185.
* dTDP-4-oxo-6-deoxy-D-glucose <=> dTDP-4-dehydro-beta-L-rhamnose (R06514, EC 5.1.3.13). Catalysed by dTDP-4-dehydrorhamnose 3,5-epimerase: M635_02870.
* Chorismate <=> Prephenate (R01715, EC 5.4.99.5). Catalysed by chorismate mutase / prephenate dehydratase: M635_05880.

The pathway described above: Biosynthesis of secondary metabolites - Campylobacter jejuni 32488
KEGG pathway cjz01110
Class: Pathway map
